One subsystem of AGORA2 Cutibacterium acnes HL063PA2, a genome-scale metabolic model of Cutibacterium acnes HL063PA2, version 2.01: 18 reactions and 48 genes.

reaction | equation | compartment | EC | gene rule | PMID
ATP:D-allose 6-phosphotransferase | D-Allose + ATP <-> ADP + D-Allose 6-phosphate + proton | cytosol | - | WP_002520522.1 | -
D-Fructose 2-phosphate phosphatase | beta-D-Fructose 2-phosphate + Water <-> D-Fructose + proton + hydrogenphosphate | cytosol | - | WP_032496928.1 | -
Hexokinase (D-Fructose:ATP) | ATP + D-Fructose -> ADP + D-Fructose 6-phosphate + proton | cytosol | 2.7.1.1, 2.7.1.4 | - | -
ADP:D-fructose-6-phosphate 1-phosphotransferase | ADP + D-Fructose 6-phosphate <-> AMP + D-Fructose 1,6-bisphosphate + proton | cytosol | - | HMPREF9612_RS00910 or HMPREF9612_RS07665 or WP_002516803.1 or WP_002515739.1 | -
Mannose-6-Phosphate Isomerase | D-Mannose 6-phosphate <-> D-Fructose 6-phosphate | cytosol | 5.3.1.8 | (HMPREF9612_RS05650 or HMPREF9612_RS07710 or HMPREF9612_RS10810) or (WP_002515893.1 or WP_002520050.1) | -
Ketohexokinase | ATP + D-Fructose -> ADP + D-Fructose 1-phosphate + proton | cytosol | 2.7.1.3 | HMPREF9612_RS04625 | -
D-Fructose 1-Phosphate D-Glyceraldehyde-3-Phosphate-Lyase | D-Fructose 1-phosphate <-> Dihydroxyacetone phosphate + D-Glyceraldehyde | cytosol | 4.1.2.13 | HMPREF9612_RS10560 | -
Triokinase | ATP + D-Glyceraldehyde -> ADP + Glyceraldehyde 3-phosphate + proton | cytosol | 2.7.1.28 | HMPREF9612_RS02560 or HMPREF9612_RS00315 or HMPREF9612_RS08805 or HMPREF9612_RS07995 or HMPREF9612_RS12415 or HMPREF9612_RS07545 or HMPREF9612_RS0111645 or HMPREF9612_RS12815 or HMPREF9612_RS02570 or HMPREF9612_RS00490 or HMPREF9612_RS01455 or HMPREF9612_RS08520 or HMPREF9612_RS0111675 or HMPREF9612_RS12275 or HMPREF9612_RS06575 or HMPREF9612_RS08025 or HMPREF9612_RS12945 or HMPREF9612_RS02610 or HMPREF9612_RS06910 | -
xylose isomerase | D-glucose <-> D-Fructose | cytosol | 5.3.1.5 | HMPREF9612_RS11070 or WP_002524466.1 | -
ATP:erythritol 4-phosphotransferase | ATP + Erythritol <-> ADP + D-Erythritol 4-phosphate | cytosol | - | HMPREF9612_RS07970 or WP_002538484.1 | -
Fructose-2, 6-Bisphosphate 2-Phosphatase | beta-D-fructofuranose 2,6-bisphosphate(4-) + Water -> D-Fructose 6-phosphate + hydrogenphosphate | cytosol | 3.1.3.46 | HMPREF9612_RS10890 or HMPREF9612_RS10885 | -
L-fucose isomerase | L-fucose <-> L-fuculose | cytosol | 5.3.1.25 | HMPREF9612_RS03725 or HMPREF9612_RS03730 | -
Fucokinase | ATP + L-fucose -> ADP + L-Fucose 1-phosphate + proton | cytosol | 2.7.1.52 | WP_002550552.1 or HMPREF9612_RS07035 | -
mannose-1-phosphate guanylyltransferase | GTP + proton + D-Mannose 1-phosphate -> GDP-alpha-D-mannose(2-) + Diphosphate | cytosol | 2.7.7.13 | (WP_002524863.1 or HMPREF9612_RS04160) or (HMPREF9612_RS04160 or WP_002524863.1) | -
mannitol:NAD+ 1-oxidoreductase | D-Mannitol + Nicotinamide adenine dinucleotide <-> proton + D-Mannose + Nicotinamide adenine dinucleotide - reduced | cytosol | - | WP_002530211.1 | -
Hexokinase (D-Mannose:ATP) | ATP + D-Mannose -> ADP + proton + D-Mannose 6-phosphate | cytosol | 2.7.1.1, 2.7.1.7 | - | -
D-Sorbitol Dehydrogenase (D-Fructose Producing) | Nicotinamide adenine dinucleotide + D-glucitol -> D-Fructose + proton + Nicotinamide adenine dinucleotide - reduced | cytosol | 1.1.1.14, 1.1.1.15 | HMPREF9612_RS02335 | -
salicylaldehyde:NAD+ oxidoreductase | Water + Nicotinamide adenine dinucleotide + Salicylaldehyde <-> 2 proton + Nicotinamide adenine dinucleotide - reduced + Salicylic acid, o-Hydroxybenzoic acid | cytosol | - | HMPREF9612_RS06240 or WP_002517116.1 | -

Genes: WP_002520522.1, HMPREF9612_RS00910, HMPREF9612_RS07665, WP_002516803.1, WP_002515739.1, WP_032496928.1, HMPREF9612_RS07970, WP_002538484.1, HMPREF9612_RS10560, HMPREF9612_RS10890, HMPREF9612_RS10885, HMPREF9612_RS03725, HMPREF9612_RS03730, WP_002550552.1, HMPREF9612_RS07035, HMPREF9612_RS04625, WP_002524863.1, HMPREF9612_RS04160, HMPREF9612_RS05650, HMPREF9612_RS07710, HMPREF9612_RS10810, WP_002515893.1, WP_002520050.1, WP_002530211.1, HMPREF9612_RS02335, HMPREF9612_RS06240, WP_002517116.1, HMPREF9612_RS02560, HMPREF9612_RS00315, HMPREF9612_RS08805, HMPREF9612_RS07995, HMPREF9612_RS12415, HMPREF9612_RS07545, HMPREF9612_RS0111645, HMPREF9612_RS12815, HMPREF9612_RS02570, HMPREF9612_RS00490, HMPREF9612_RS01455, HMPREF9612_RS08520, HMPREF9612_RS0111675, HMPREF9612_RS12275, HMPREF9612_RS06575, HMPREF9612_RS08025, HMPREF9612_RS12945, HMPREF9612_RS02610, HMPREF9612_RS06910, HMPREF9612_RS11070, WP_002524466.1

Subsystem: Fructose and mannose metabolism